TCA cycle VII (acetate-producers) in an organism or community that the file does not name
Subsystem of filtered-Reactions.tbl (DriesClose/Validation-PaRMMoSaHN), a genome-scale metabolic model of an organism or community that the file does not name. It holds 14 reactions and 2 genes.

reaction | equation | compartment | EC | gene rule | PMID
rxn00973_c0: citrate hydroxymutase | Citrate ⇌ Isocitrate | cytosol | 4.2.1.3, 4.2.1.4 | KDHFCO_03380 | -
rxn00198_c0: Isocitrate:NADP+ oxidoreductase (decarboxylating) | NADP + Isocitrate → CO2 + 2-Oxoglutarate + NADPH | cytosol | 1.1.1.42 | KDHFCO_03385 | -
rxn01387_c0: Isocitrate:NADP+ oxidoreductase (decarboxylating) | NADP + Isocitrate ⇌ H+ + NADPH + Oxalosuccinate | cytosol | 1.1.1.42 | KDHFCO_03385 | -
rxn00199_c0: oxalosuccinate carboxy-lyase (2-oxoglutarate-forming) | H+ + Oxalosuccinate → CO2 + 2-Oxoglutarate | cytosol | 1.1.1.42 | KDHFCO_03385 | -
rxn15278_c0: Isocitrate:NADP+ oxidoreductase | NADP + D-threo-Isocitric acid ⇌ H+ + NADPH + Oxalosuccinate | cytosol | 1.1.1.42 | KDHFCO_03385 | -
rxn15279_c0: Isocitrate:NADP+ oxidoreductase | NADP + D-erythro-Isocitric acid ⇌ H+ + NADPH + Oxalosuccinate | cytosol | 1.1.1.42 | KDHFCO_03385 | -
rxn01388_c0: isocitrate hydro-lyase (cis-aconitate-forming) | Isocitrate ⇌ H2O + cis-Aconitate | cytosol | 4.2.1.3, 4.2.1.4 | KDHFCO_03380 | -
rxn00974_c0: citrate hydro-lyase (cis-aconitate-forming) | Citrate ⇌ H2O + cis-Aconitate | cytosol | 4.2.1.3, 4.2.1.4 | KDHFCO_03380 | -
rxn15280_c0: isocitrate hydro-lyase (cis-aconitate-forming) | D-threo-Isocitric acid ⇌ H2O + cis-Aconitate | cytosol | 4.2.1.3, 4.2.1.4 | KDHFCO_03380 | -
rxn15281_c0: isocitrate hydro-lyase (cis-aconitate-forming) | D-erythro-Isocitric acid ⇌ H2O + cis-Aconitate | cytosol | 4.2.1.3, 4.2.1.4 | KDHFCO_03380 | -
rxn15171_c0: citrate hydroxymutase | Citrate ⇌ D-threo-Isocitric acid | cytosol | 4.2.1.3, 4.2.1.4 | KDHFCO_03380 | -
rxn15022_c0: Isocitrate:NADP+ oxidoreductase (decarboxylating) | NADP + D-threo-Isocitric acid → CO2 + 2-Oxoglutarate + NADPH | cytosol | 1.1.1.42 | KDHFCO_03385 | -
rxn15172_c0: citrate hydroxymutase | Citrate ⇌ D-erythro-Isocitric acid | cytosol | 4.2.1.3, 4.2.1.4 | KDHFCO_03380 | -
rxn15023_c0: Isocitrate:NADP+ oxidoreductase (decarboxylating) | NADP + D-erythro-Isocitric acid → CO2 + 2-Oxoglutarate + NADPH | cytosol | 1.1.1.42 | KDHFCO_03385 | -